Galactose metabolism in Turicibacter sp H121
Subsystem of AGORA2 Turicibacter sp H121, a genome-scale metabolic model of Turicibacter sp H121, version 2.01. It holds 5 reactions and 9 genes.

1. UTP-Glucose-1-Phosphate Uridylyltransferase, EC 2.7.7.9
   D-Glucose 1-phosphate + H+ + UTP <-> Diphosphate + UDPglucose  (cytosol)
   Genes: AT726_RS05195 or AT726_RS03360

2. UDPglucose 4-Epimerase, EC 5.1.3.2
   UDPglucose <-> UDP-D-galactose(2-)  (cytosol)
   Genes: AT726_RS10835 or AT726_RS09065

3. Galactose-1-Phosphate Uridylyltransferase, EC 2.7.7.10, 2.7.7.64
   D-galactopyranose 1-phosphate + H+ + UTP <-> Diphosphate + UDP-D-galactose(2-)  (cytosol)
   Genes: AT726_RS09060

4. b-galactosidase, EC 3.2.1.23
   H2O + Lactose -> D-Galactose + D-glucose  (cytosol)
   Genes: AT726_RS03275 or AT726_RS09020 or AT726_RS03820

5. Galactokinase, EC 2.7.1.6
   ATP + D-Galactose -> ADP + D-galactopyranose 1-phosphate + H+  (cytosol)
   Genes: AT726_RS09055